One subsystem of AGORA2 Escherichia coli MS 146 1, a genome-scale metabolic model of Escherichia coli MS 146 1, version 2.01: 8 reactions and 5 genes.

1. N-Acetyl-D-galactosaminyl-(N-acetylneuraminyl)-D-galactosyl-D-glucosylceramide Hydrolase
   N-Acetyl-D-galactosaminyl-1,4-beta-N-acetylneuraminyl-2,3-alpha-D- galactosyl-1,4-beta-D-glucosylceramide + H2O <-> N-acetylneuraminate + GA2  (cytosol)
   Genes: WP_000871482.1

2. (N-Acetylneuraminyl)-D-galactosyl-D-glucosylceramide hydrolase
   beta-D-Galactosyl-1,4-beta-D-glucosylceramide + N-acetylneuraminate <-> alpha-N-acetylneuraminosyl-(2->3)-beta-D-galactosyl-(1->4)-beta-D-glucosylceramide(1-) + H2O  (cytosol)
   Genes: WP_000871482.1

3. Sialidase, Cytosol (Neu2)
   N-acetylneuraminosyl-D-galactosyl-N-acetyl-D-galactosaminyl-(N-acetylneuraminosyl)-D-galactosyl-D-glucosylceramide dianion + H2O -> N-acetylneuraminate + ganglioside GM1  (cytosol)
   Genes: WP_000871482.1

4. Serine C-Palmitoyltransferase, EC 2.3.1.50
   H+ + Palmitoyl-CoA (n-C16:0CoA) + L-serine -> (2S)-1-hydroxy-3-oxooctadecan-2-aminium + CO2 + CoA  (cytosol)
   Genes: WP_000184810.1
   KEGG R01281; MetaNetX MNXR104347

5. S-Adenosyl-L-Methionine:Methylethanolamine Phosphate N-Methyltransferase, EC 2.1.1.103
   N-methylethanolaminium phosphate(1-) + S-Adenosyl-L-methionine <-> Phosphodimethylethanolamine + S-Adenosyl-L-homocysteine + 2 H+  (cytosol)
   Genes: WP_000138996.1
   KEGG R06868; MetaNetX MNXR105385

6. S-Adenosyl-L-Methionine:Phosphodimethylethanolamine N-Methyltransferase, EC 2.1.1.103
   Phosphodimethylethanolamine + S-Adenosyl-L-methionine <-> S-Adenosyl-L-homocysteine + choline phosphate(1-)  (cytosol)
   Genes: WP_000138996.1
   KEGG R06869; MetaNetX MNXR105386

7. Sphingomyelin Phosphodiesterase, EC 3.1.4.12
   H2O + sphingomyelin betaine -> choline phosphate(1-) + N-acylsphingosine + H+  (cytosol)
   Genes: HMPREF9543_RS07745

8. Sphingomyelin Synthase (Homo Sapiens)
   N-acylsphingosine + Phosphatidylcholine -> diglyceride + sphingomyelin betaine  (cytosol)
   Genes: WP_000461657.1
   MetaNetX MNXR104453

Genes: WP_000871482.1, HMPREF9543_RS07745, WP_000184810.1, WP_000461657.1, WP_000138996.1

Subsystem: Sphingolipid metabolism